Lipopolysaccharide biosynthesis in Veillonella atypica ACS 049 V Sch6
Subsystem of AGORA2 Veillonella atypica ACS 049 V Sch6, a genome-scale metabolic model of Veillonella atypica ACS 049 V Sch6, version 2.01. It holds 30 reactions and 17 genes.

- D-Arabinose 5-phosphate + H2O + Phosphoenolpyruvate ⇌ 3-Deoxy-D-manno-octulosonate 8-phosphate + phosphate in the cytosol. 3-deoxy-D-manno-octulosonic-acid 8-phosphate synthease, reversible (EC 2.5.1.55), encoded by g.3463.peg.1645.
- H2O + 3-Deoxy-D-manno-octulosonate 8-phosphate → 3-Deoxy-D-manno-2-octulosonate + phosphate in the cytosol. 3-deoxy-manno-octulosonate-8-phosphatase (EC 3.1.3.45), encoded by g.3463.peg.1043.
- CTP + 3-Deoxy-D-manno-2-octulosonate → CMP-3-deoxy-D-manno-octulosonate + Diphosphate in the cytosol. 3-deoxy-manno-octulosonate cytidylyltransferase (EC 2.7.7.38), encoded by g.3463.peg.1387 or g.3463.peg.996.
- CMP-3-deoxy-D-manno-octulosonate + KDO-lipid IV(A) ⇌ CMP + H+ + KDO(2)-lipid IV(A) in the cytosol. 3-deoxy-D-manno-octulosonic acid transferase (EC 2.4.99.13), encoded by g.3463.peg.1004.
- Dodecanoyl-ACP (n-C12:0ACP) + KDO(2)-lipid IV(A) → acyl carrier protein + KDO(2)-lipid IV(A) with laurate in the cytosol. Endotoxin Synthesis (lauroyl transferase) (EC 2.3.1.-), encoded by g.3463.peg.1099 or g.3463.peg.1154.
- KDO(2)-lipid IV(A) with laurate + Myristoyl-ACP (n-C14:0ACP) → acyl carrier protein + KDO(2)-lipid (A) in the cytosol. Endotoxin Synthesis (myristoyl transferase) (EC 2.3.1.-), no gene assigned.
- ADP-L-glycero-D-manno-heptose + KDO(2)-lipid (A) → ADP + H+ + heptosyl-kdo2-lipidA in the cytosol. heptosyltransferase I (LPS core synthesis) (EC 2.4.1.-), encoded by g.3463.peg.641.
- ADP-L-glycero-D-manno-heptose + heptosyl-kdo2-lipidA → ADP + H+ + heptosyl-heptosyl-kdo2-lipidA in the cytosol. heptosyltransferase II (LPS core synthesis) (EC 2.4.1.-), encoded by g.3463.peg.895 or g.3463.peg.311.
- ATP + heptosyl-heptosyl-kdo2-lipidA → ADP + H+ + phospho-heptosyl-heptosyl-kdo2-lipidA in the cytosol. LPS heptose kinase I (LPS core synthesis) (EC 2.7.1.166), no gene assigned.
- ADP-L-glycero-D-manno-heptose + phospho-heptosyl-heptosyl-kdo2-lipidA → ADP + H+ + heptosyl-phospho-heptosyl-heptosyl-kdo2-lipidA in the cytosol. heptosyltransferase III (LPS core synthesis) (EC 2.4.1.-), no gene assigned.
- ATP + heptosyl-phospho-heptosyl-heptosyl-kdo2-lipidA → ADP + H+ + phospho-heptosyl-phospho-heptosyl-heptosyl-kdo2-lipidA in the cytosol. LPS heptose kinase II (LPS core synthesis) (EC 2.7.1.167), no gene assigned.
- CMP-3-deoxy-D-manno-octulosonate + phospho-heptosyl-phospho-heptosyl-heptosyl-kdo2-lipidA → CMP + H+ + kdo-phospho-heptosyl-phospho-heptosyl-heptosyl-kdo2-lipidA in the cytosol. 3-deoxy-D-manno-octulosonic acid transferase III (LPS core biosynthesis) (EC 2.4.99.12), no gene assigned.
- dTDP-L-rhamnose + kdo-phospho-heptosyl-phospho-heptosyl-heptosyl-kdo2-lipidA → dTDP + H+ + inner core oligosaccharide lipid A (E coli) in the cytosol. rhamnosyltransferase I (LPS core biosynthesis) (EC 2.4.1.-), no gene assigned.
- inner core oligosaccharide lipid A (E coli) + UDPglucose → glucosyl-inner core oligosaccharide lipid A + H+ + UDP in the cytosol. glucosyltransferase I (LPS core synthesis) (EC 2.4.1.-), no gene assigned.
- glucosyl-inner core oligosaccharide lipid A + UDPglucose → galactosyl-glucosyl-inner core oligosaccharide lipid A + H+ + UDP in the cytosol. galactosyltransferase I (LPS core synthesis) (EC 2.4.1.-), no gene assigned.
- galactosyl-glucosyl-inner core oligosaccharide lipid A + UDPglucose → glucosyl-galactosyl-glucosyl-inner core oligosaccharide lipid A + H+ + UDP in the cytosol. glucosyltransferase II (LPS core synthesis) (EC 2.4.1.-), no gene assigned.
- glucosyl-galactosyl-glucosyl-inner core oligosaccharide lipid A + UDPglucose → glucosyl-glucosyl-galactosyl-glucosyl-inner core oligosaccharide lipid A + H+ + UDP in the cytosol. glucosyltransferase III (LPS core synthesis) (EC 2.4.1.-), no gene assigned.
- ADP-L-glycero-D-manno-heptose + glucosyl-glucosyl-galactosyl-glucosyl-inner core oligosaccharide lipid A → ADP + core oligosaccharide lipid A + H+ in the cytosol. heptosyltransferase IV (LPS core synthesis) (EC 2.4.1.56), no gene assigned.
- CMP-3-deoxy-D-manno-octulosonate + 2,3,23-Tetrakis(beta-hydroxymyristoyl)-D-glucosaminyl-1,6-beta-D-glucosamine 1,4-bisphosphate → CMP + H+ + KDO-lipid IV(A) in the cytosol. 3-deoxy-D-manno-octulosonic acid transferase (EC 2.4.99.12), encoded by g.3463.peg.1004.
- Sedoheptulose 7-phosphate ⇌ D-Glycero-D-manno-heptose 7-phosphate in the cytosol. sedoheptulose 7-phosphate isomerase (reversible) (EC 5.3.1.-), no gene assigned.
- ATP + D-Glycero-D-manno-heptose 7-phosphate → ADP + D-Glycero-D-manno-heptose 1,7-bisphosphate + H+ in the cytosol. D-glycero-D-manno-heptose 7-phosphate kinase (EC 2.7.1.167, 2.7.7.70), no gene assigned.
- D-Glycero-D-manno-heptose 1,7-bisphosphate + H2O → D-Glycero-D-manno-heptose 1-phosphate + phosphate in the cytosol. D-glycero-D-manno-heptose 1,7-bisphosphate phosphatase (EC 3.1.3.82, 3.1.3.83), encoded by g.3463.peg.964.
- ATP + D-Glycero-D-manno-heptose 1-phosphate + H+ → ADP-D-glycero-D-manno-heptose + Diphosphate in the cytosol. D-glycero-D-manno-hepose 1-phosphate adenyltransferase (EC 2.7.1.167, 2.7.7.70), no gene assigned.
- ADP-D-glycero-D-manno-heptose → ADP-L-glycero-D-manno-heptose in the cytosol. ADP-D-glycero-D-manno-heptose epimerase (EC 5.1.3.20), encoded by g.3463.peg.834.
- dTDP-4-dehydro-6-deoxy-L-mannose(2-) + H+ + NADPH ⇌ dTDP-L-rhamnose + NADP+ in the cytosol. dTDP-4-dehydrorhamnose reductase, reversible (EC 1.1.1.133), encoded by g.3463.peg.1106 or g.3463.peg.1106.
- H2O + UDP-3-O-(3-hydroxytetradecanoyl)-N-acetylglucosamine → Acetate + UDP-3-O-(3-hydroxytetradecanoyl)-D-glucosamine in the cytosol. UDP-3-O-acetylglucosamine deacetylase (EC 3.5.1.108), encoded by g.3463.peg.1302.
- (R)-3-Hydroxytetradecanoyl-[acyl-carrier protein] + UDP-3-O-(3-hydroxytetradecanoyl)-D-glucosamine → acyl carrier protein + H+ + UDP-2,3-bis(3-hydroxytetradecanoyl)glucosamine in the cytosol. UDP-3-O-(3-hydroxymyristoyl)glucosamine acyltransferase (EC 2.3.1.191), encoded by g.3463.peg.1426.
- 2,3-Bis(3-hydroxytetradecanoyl)-beta-D-glucosaminyl 1-phosphate + UDP-2,3-bis(3-hydroxytetradecanoyl)glucosamine → H+ + Lipid A Disaccharide + UDP in the cytosol. Lipid A disaccaride synthase (EC 2.4.1.182), encoded by g.3463.peg.1642.
- ATP + Lipid A Disaccharide → ADP + H+ + 2,3,23-Tetrakis(beta-hydroxymyristoyl)-D-glucosaminyl-1,6-beta-D-glucosamine 1,4-bisphosphate in the cytosol. Tetraacyldisaccharide 4kinase (EC 2.7.1.130), encoded by g.3463.peg.1507.
- H2O + UDP-2,3-bis(3-hydroxytetradecanoyl)glucosamine → 2 H+ + 2,3-Bis(3-hydroxytetradecanoyl)-beta-D-glucosaminyl 1-phosphate + UMP in the cytosol. UDP-sugar hydrolase (EC 3.6.1.45), no gene assigned.